2-Acyl-sn-glycero-3-phosphoglycerol (N-C14:1) metabolism (SMP0698852)

Organism: Providencia rustigianii DSM 4541
Category: Metabolite Pathway / Metabolic
Propagated by homology from SMP0653534

Description
The metabolism of 1-Acyl-sn-glycero-3-phosphoethanolamine compounds represents a tightly coordinated sequence of biosynthetic and degradative processes that connect lipid metabolism with central carbon pathways such as glycolysis. The pathway typically begins with the formation of glycerol 3-phosphate, generated through the NADPH-dependent reduction of dihydroxyacetone phosphate (DHAP) by glycerol-3-phosphate dehydrogenase, linking the lipid pathway to glycolytic intermediates. This glycerol 3-phosphate then serves as a foundational scaffold for phospholipid biosynthesis. In the first acylation step, glycerol-3-phosphate acyltransferase transfers an acyl group from a corresponding acyl-CoA (such as lauroyl-, myristoyl-, or palmitoyl-CoA) to the sn-1 position, producing a lysophosphatidic acid (LysoPA) species. A second acyl chain, typically unsaturated, is added at the sn-2 position by 1-acylglycerol-3-phosphate O-acyltransferase, forming a fully acylated phosphatidic acid (PA). This PA is then activated by CDP-diglyceride synthetase using cytidine triphosphate (CTP) to yield CDP-diacylglycerol (CDP-DG), a key intermediate in the biosynthesis of phospholipids. Through the action of phosphatidylserine synthase, L-serine is incorporated to form phosphatidylserine (PS), which is subsequently decarboxylated by phosphatidylserine decarboxylase to produce phosphatidylethanolamine (PE). This PE can then undergo N-acylation of its ethanolamine headgroup, catalyzed by phospholipase A1, which transfers an additional acyl group (often saturated) from an acyl-CoA to form 1-Acyl-sn-glycero-3-phosphoethanolamine (N-acyl-PE). At this point, the N-acyl-PE molecule may function as a membrane-associated signaling or structural lipid. However, it can also be routed back into central metabolism. Glycerophosphoryl diester phosphodiesterase hydrolyzes the compound to yield 1-acyl-sn-glycerol 3-phosphate, ethanolamine, and a proton. The liberated ethanolamine is further catabolized by ethanolamine ammonia-lyase, which converts it into acetaldehyde and ammonia. Acetaldehyde is then oxidized by acetaldehyde dehydrogenase in the presence of NAD⁺ and Coenzyme A to form acetyl-CoA, a core metabolic intermediate that feeds directly into the TCA cycle or glycolysis via the acetyl-CoA.